# Cardiolipin Biosynthesis CL(i-12:0/a-15:0/17:0/25:0) (SMP0414665)

Organism: Mus musculus
Category: Metabolite Pathway / Metabolic

## Summary
Cardiolipin (CL) is an important component of the inner mitochondrial membrane where it constitutes about 20% of the total lipid composition. It is essential for the optimal function of numerous enzymes that are involved in mitochondrial energy metabolism (Wikipedia). Cardiolipin biosynthesis occurs mainly in the mitochondria, but there also exists an alternative synthesis route for CDP-diacylglycerol that takes place in the endoplasmic reticulum. This second route may supplement this pathway. All membrane-localized enzymes are coloured dark green in the image. First, dihydroxyacetone phosphate (or glycerone phosphate) from glycolysis is used by the cytosolic enzyme glycerol-3-phosphate dehydrogenase [NAD(+)] to synthesize sn-glycerol 3-phosphate. Second, the mitochondrial outer membrane enzyme glycerol-3-phosphate acyltransferase esterifies an acyl-group to the sn-1 position of sn-glycerol 3-phosphate to form 1-acyl-sn-glycerol 3-phosphate (lysophosphatidic acid or LPA). Third, the enzyme 1-acyl-sn-glycerol-3-phosphate acyltransferase converts LPA into phosphatidic acid (PA or 1,2-diacyl-sn-glycerol 3-phosphate) by esterifying an acyl-group to the sn-2 position of the glycerol backbone. PA is then transferred to the inner mitochondrial membrane to continue cardiolipin synthesis. Fourth, magnesium-dependent phosphatidate cytidylyltransferase catalyzes the conversion of PA into CDP-diacylglycerol. Fifth, CDP-diacylglycerol--glycerol-3-phosphate 3-phosphatidyltransferase synthesizes phosphatidylglycerophosphate (PGP). Sixth, phosphatidylglycerophosphatase and protein-tyrosine phosphatase dephosphorylates PGP to form phosphatidylglycerol (PG). Last, cardiolipin synthase catalyzes the synthesis of cardiolipin by transferring a phosphatidyl group from a second CDP-diacylglycerol to PG. It requires a divalent metal cation cofactor.

## Reactions among these elements
1. Dihydroxyacetone phosphate + NADH => Glycerol 3-phosphate + NAD; catalysed by Glycerol-3-phosphate dehydrogenase [NAD(+)], cytoplasmic (Gpd1)
2. Isododecanoyl-CoA + Glycerol 3-phosphate => Coenzyme A + LysoPA(i-12:0/0:0); catalysed by Glycerol-3-phosphate acyltransferase
3. LysoPA(i-12:0/0:0) + Anteisopentadecanoyl-CoA => PA(i-12:0/a-15:0) + Coenzyme A; catalysed by 1-Acyl-sn-glycerol-3-phosphate acyltransferase epsilon
4. Cytidine triphosphate + PA(i-12:0/a-15:0) => Pyrophosphate + CDP-DG(i-12:0/a-15:0); catalysed by Phosphatidate cytidylyltransferase 2
5. CDP-DG(i-12:0/a-15:0) + Glycerol 3-phosphate => PGP(i-12:0/a-15:0) + Cytidine monophosphate; catalysed by CDP-diacylglycerol--glycerol-3-phosphate 3-phosphatidyltransferase, mitochondrial

## Proteins
Glycerol-3-phosphate dehydrogenase [NAD(+)], cytoplasmic (Gpd1, P13707); Glycerol-3-phosphate dehydrogenase [NAD(+)], cytoplasmic (Gpd1, Q5DTS5); 1-Acyl-sn-glycerol-3-phosphate acyltransferase epsilon (Agpat5, Q9D1E8); 1-acyl-sn-glycerol-3-phosphate acyltransferase epsilon (Agpat5, Q8CGN6); Phosphatidate cytidylyltransferase 2 (Cds2, Q99L43); Phosphatidate cytidylyltransferase 2 (Cds2, Q6NSU1); CDP-diacylglycerol--glycerol-3-phosphate 3-phosphatidyltransferase, mitochondrial (Pgs1, Q8BHF7); CDP-diacylglycerol--glycerol-3-phosphate 3-phosphatidyltransferase, mitochondrial (Pgs1, Q8R4R7); Phosphatidylglycerophosphatase and protein-tyrosine phosphatase 1 (Ptpmt1, Q66GT5); Phosphatidylglycerophosphatase and protein-tyrosine phosphatase 1 (Ptpmt1, Q9D622); Glycerol-3-phosphate acyltransferase; Cardiolipin synthase

## Genes in the diagram
Gpam, Crls1

## Metabolites
Anteisopentadecanoyl-CoA; CDP-DG(i-12:0/a-15:0); Coenzyme A; Cytidine monophosphate; Cytidine triphosphate; Dihydroxyacetone phosphate; Glycerol 3-phosphate; Hydrogen Ion; Isododecanoyl-CoA; LysoPA(i-12:0/0:0); NAD; NADH; PA(i-12:0/a-15:0); PG(16:0/16:0); PGP(i-12:0/a-15:0); Phosphate; Pyrophosphate; Water

## References
PMID 3027100, PMID 3755721, PMID 3015943, PMID 1721057, PMID 16682971, PMID 16141072